# Cardiolipin Biosynthesis CL(15:0/a-15:0/a-15:0/23:0) (SMP0222454)

Organism: Homo sapiens
Category: Metabolite Pathway / Metabolic

## Summary
Cardiolipin (CL) is an important component of the inner mitochondrial membrane where it constitutes about 20% of the total lipid composition. It is essential for the optimal function of numerous enzymes that are involved in mitochondrial energy metabolism (Wikipedia). Cardiolipin biosynthesis occurs mainly in the mitochondria, but there also exists an alternative synthesis route for CDP-diacylglycerol that takes place in the endoplasmic reticulum. This second route may supplement this pathway. All membrane-localized enzymes are coloured dark green in the image. First, dihydroxyacetone phosphate (or glycerone phosphate) from glycolysis is used by the cytosolic enzyme glycerol-3-phosphate dehydrogenase [NAD(+)] to synthesize sn-glycerol 3-phosphate. Second, the mitochondrial outer membrane enzyme glycerol-3-phosphate acyltransferase esterifies an acyl-group to the sn-1 position of sn-glycerol 3-phosphate to form 1-acyl-sn-glycerol 3-phosphate (lysophosphatidic acid or LPA). Third, the enzyme 1-acyl-sn-glycerol-3-phosphate acyltransferase converts LPA into phosphatidic acid (PA or 1,2-diacyl-sn-glycerol 3-phosphate) by esterifying an acyl-group to the sn-2 position of the glycerol backbone. PA is then transferred to the inner mitochondrial membrane to continue cardiolipin synthesis. Fourth, magnesium-dependent phosphatidate cytidylyltransferase catalyzes the conversion of PA into CDP-diacylglycerol. Fifth, CDP-diacylglycerol--glycerol-3-phosphate 3-phosphatidyltransferase synthesizes phosphatidylglycerophosphate (PGP). Sixth, phosphatidylglycerophosphatase and protein-tyrosine phosphatase dephosphorylates PGP to form phosphatidylglycerol (PG). Last, cardiolipin synthase catalyzes the synthesis of cardiolipin by transferring a phosphatidyl group from a second CDP-diacylglycerol to PG. It requires a divalent metal cation cofactor.

## Reactions among these elements
1. Dihydroxyacetone phosphate + NADH => Glycerol 3-phosphate + NAD; catalysed by Glycerol-3-phosphate dehydrogenase [NAD(+)], cytoplasmic (GPD1)
2. CDP-DG(15:0/15:0) + Glycerol 3-phosphate => PGP(15:0/15:0) + Cytidine monophosphate; catalysed by CDP-diacylglycerol--glycerol-3-phosphate 3-phosphatidyltransferase, mitochondrial

## Proteins
Glycerol-3-phosphate dehydrogenase [NAD(+)], cytoplasmic (GPD1, P21695); 1-Acyl-sn-glycerol-3-phosphate acyltransferase epsilon (AGPAT5, Q9NUQ2); Phosphatidate cytidylyltransferase 2 (CDS2, O95674); CDP-diacylglycerol--glycerol-3-phosphate 3-phosphatidyltransferase, mitochondrial (PGS1, Q32NB8); Phosphatidylglycerophosphatase and protein-tyrosine phosphatase 1 (PTPMT1, Q8WUK0); Cardiolipin synthase (CRLS1, Q9UJA2); Glycerol-3-phosphate acyltransferase

## Genes in the diagram
GPAM

## Metabolites
CDP-DG(15:0/15:0); Coenzyme A; Cytidine monophosphate; Cytidine triphosphate; Dihydroxyacetone phosphate; Glycerol 3-phosphate; Hydrogen Ion; LysoPA(15:0/0:0); NAD; NADH; Oleoyl-CoA; PA(15:0/15:0); PG(16:0/16:0); PGP(15:0/15:0); Phosphate; Pyrophosphate; Tetradecanoyl-CoA ; Water

## References
PMID 16678169, PMID 21173190, PMID 22409430, PMID 16460752, PMID 24549054, PMID 7772607, PMID 14702039, PMID 17974005